Phenylalanine metabolism in Homo sapiens
Subsystem of Block_7_Print_Model (tkn-tub/bioelectrodynamics), a genome-scale metabolic model of Homo sapiens. It holds 11 reactions and 5 genes.
The model file names no subsystems; reactions are grouped by the subsystem or pathway that their identifiers have in BiGG, VMH, KEGG or MetaCyc, so a group may be only a fragment of its pathway.

reaction | equation | compartment | EC | gene rule | PMID
3HPPPNOHc: Hydroxylation of 3- (3-Hydroxyphenyl)Propionate | 3-(3-Hydroxy-Phenyl)Propionate + Proton + Nicotinamide Adenine Dinucleotide Phosphate - Reduced + Oxygen → 3-(3-Hydroxy-Phenyl)Propionate Hydroxy Derivative + Water + Nicotinamide Adenine Dinucleotide Phosphate | cytoplasm | 3.1.1.4 | - | -
3HPPPNOHGLUCc: Glucuronidation of 3- (3-Hydroxyphenyl)Propionate Hydroxy Derivative | 3-(3-Hydroxy-Phenyl)Propionate Hydroxy Derivative + Uridine-5'-Diphosphate-Glucuronate → 3-(3-Hydroxy-Phenyl)Propionate Hydroxy Derivative Glucuronide + Proton + Uridine Diphosphate | cytoplasm | - | - | -
HMR_6782: (R)-4-Hydroxyphenyllactate Dehydrogenase | 3-(4-Hydroxyphenyl)Pyruvate + Proton + Nicotinamide Adenine Dinucleotide - Reduced → 3-(4-Hydroxyphenyl)Lactate + Nicotinamide Adenine Dinucleotide | cytoplasm | 1.1.1.222, 1.1.1.237 | - | -
HMR_6785: HMR 6785 | Coenzyme A + P-Coumaroyl Coenzyme A + Water + Nicotinamide Adenine Dinucleotide → 4-Hydroxybenzoyl Coenzyme A + Acetyl Coenzyme A + Proton + Nicotinamide Adenine Dinucleotide - Reduced | cytoplasm | 2.7.1.- | - | -
HMR_6786: 4-Hydroxybenzoyl Coenzyme A Hydrolase | 4-Hydroxybenzoyl Coenzyme A + Water → 4-Hydroxybenzoate + Coenzyme A + Proton | cytoplasm | 3.1.2.23 | - | -
HMR_6844: HMR 6844 | 3,5-Diiodo-L-Thyronine + 3'-Phosphoadenylyl Sulfate → 3,5-Diiodo-L-Thyronine 4-O-Sulfate + Proton + Adenosine 3,5-Bismonophosphate | cytoplasm | 2.8.2.- | SULT1B1 or SULT1C2 or SULT1A3 | -
HMR_6850: HMR 6850 | 3-Monoiodo-L-Thyronine + 3'-Phosphoadenylyl Sulfate → 3-Monoiodo-L-Thyronine 4-O-Sulfate + Proton + Adenosine 3,5-Bismonophosphate | cytoplasm | 2.8.2.- | SULT1B1 or SULT1C2 or SULT1A3 | -
HMR_6876: HMR 6876 | 2-Carboxy-2,3-Dihydro-5,6-Dihydroxyindole + L-Dopaquinone → L-Dopa + L-Dopachromate | cytoplasm | - | - | -
PHACCOAGLNAC: Phenylacetyl Coenzyme A:L-Glutamine Alpha-N-Phenylacetyltransferase | L-Glutamine + Phenylacetyl Coenzyme A → Coenzyme A + (2S)-4-Carbamoyl-2-(2-Phenylacetamido)Butanoate | cytoplasm | 2.3.1.14 | - | -
PHETA1m: Phenylalanine Transaminase, Mitochondrial | 2-Oxoglutarate + L-Phenylalanine → L-Glutamate + Keto-Phenylpyruvate | mitochondrion | 2.6.1.58 | TAT or GOT2 | -
PHLAC: Formation of Phenyl-Lactate | Nicotinamide Adenine Dinucleotide + Phenyllactate → Proton + Nicotinamide Adenine Dinucleotide - Reduced + Keto-Phenylpyruvate | cytoplasm | 1.1.1.28 | - | -